Butanoate metabolism in Bifidobacterium longum (strain NCC 2705)
Subsystem of Path2Models BMID000000140459, a genome-scale metabolic model of Bifidobacterium longum (strain NCC 2705). It holds 13 reactions and 12 genes.
The model assigns no subsystems; reactions are grouped by the KEGG pathway of their KEGG reaction, so a group may be only a fragment of its pathway. Arrows are two-way because the pipeline did not curate directions.

1. (S)-3-Hydroxybutanoyl-CoA:NADP+ oxidoreductase (MNXR5688_i), EC 1.1.1.157, 1.1.1.35
   H(+) + acetoacetyl-CoA(4-) + NADPH ⇌ (S)-3-hydroxybutanoyl-CoA(4-) + NADP(+)  (intracellular)
   Genes: BL0058

2. (S)-3-Hydroxybutanoyl-CoA:NAD+ oxidoreductase (MNXR2899_i), EC 1.1.1.157, 1.1.1.211, 1.1.1.35
   H(+) + NADH(2-) + acetoacetyl-CoA(4-) ⇌ (S)-3-hydroxybutanoyl-CoA(4-) + NAD(+)  (intracellular)
   Genes: BL0058

3. butanal:NAD+ oxidoreductase (CoA-acylating) (MNXR5687_i), EC 1.2.1.10, 1.2.1.57
   H(+) + NADH(2-) + butanoyl-CoA ⇌ butanal + CoA + NAD(+)  (intracellular)
   Genes: BL1575

4. R03545 (MNXR5472_i), EC 1.1.1.-
   H(+) + butanal + NADPH ⇌ butan-1-ol + NADP(+)  (intracellular)

5. R03544 (MNXR15352_i), EC 1.1.1.-
   H(+) + NADH(2-) + butanal ⇌ butan-1-ol + NAD(+)  (intracellular)

6. butanoyl-CoA:NADP+ 2,3-oxidoreductase (MNXR9231_i), EC 1.3.1.86
   H(+) + crotonoyl-CoA(4-) + NADPH ⇌ butanoyl-CoA + NADP(+)  (intracellular)
   Genes: MetaCyc_GI1E_57_MONOMER

7. butanal:NADP+ oxidoreductase (CoA-acylating) (MNXR6304_i), EC 1.2.1.10, 1.2.1.57
   H(+) + butanoyl-CoA + NADPH ⇌ butanal + CoA + NADP(+)  (intracellular)

8. Butanoyl-CoA:acetate CoA-transferase (MNXR980_i), EC 2.8.3.8
   acetyl-CoA(4-) + butyrate ⇌ butanoyl-CoA + acetate  (intracellular)

9. Succinate:ubiquinone oxidoreductase (MNXR35686_i), EC 1.3.5.1
   succinate(2-) + Ubiquinone ⇌ Ubiquinol + fumarate(2-)  (intracellular)
   Genes: BL0938 or BL0939

10. (3R)-3-Hydroxybutanoyl-CoA hydro-lyase (MNXR154_i), EC 1.1.1.36, 4.2.1.55
   H2O + crotonoyl-CoA(4-) ⇌ (R)-3-hydroxybutanoyl-CoA(4-)  (intracellular)

11. pyruvate:pyruvate acetaldehydetransferase (decarboxylating) (MNXR392_i), EC 2.2.1.6, 4.1.3.18
   H(+) + 2 pyruvate ⇌ CO(2) + 2-acetyllactate  (intracellular)
   Genes: BL0296 or BL0297 or MetaCyc_GI1E_974_MONOMER or MetaCyc_GI1E_975_MONOMER

12. pyruvate:ferredoxin 2-oxidoreductase (CoA-acetylating) (MNXR56605_i), EC 1.2.7.-, 1.2.7.1
   H(+) + CO(2) + reduced ferredoxin + acetyl-CoA(4-) ⇌ CoA + oxidized ferredoxin + pyruvate  (intracellular)
   Genes: BL0951 or BL1074

13. Acetyl-CoA:formate C-acetyltransferase (MNXR4175_i), EC 1.97.1.4, 2.3.1.54
   CoA + pyruvate ⇌ acetyl-CoA(4-) + formate  (intracellular)
   Genes: BL0951 or BL1074 or MetaCyc_GI1E_617_MONOMER